Membrane Lipid Metabolism in an organism or community that the file does not name
Subsystem of SRR9219897.asm1 (Gibbons-Lab/2021_microbiome_course_data), a genome-scale metabolic model of an organism or community that the file does not name. It holds 13 reactions and 11 genes.
The model file names no subsystems; reactions are grouped by the subsystem or pathway that their identifiers have in BiGG, VMH, KEGG or MetaCyc, so a group may be only a fragment of its pathway.

reaction | equation | compartment | EC | gene rule | PMID
Acetyl-CoA acyltransferase (hexadecanoyl-CoA), (r) | 3-Oxooctadecanoyl-CoA + Coenzyme A <=> Acetyl-CoA + Palmitoyl-CoA (n-C16:0CoA) | cytosol | - | k141_182_1 | -
Acetyl-CoA C-acetyltransferase | 2 Acetyl-CoA <=> Acetoacetyl-CoA + Coenzyme A | cytosol | 2.3.1.9 | k141_182_1 | -
Acetyl-CoA C-acyltransferase (butanoyl-CoA) (r) | Acetyl-CoA + Butanoyl-CoA <=> 3-Oxohexanoyl-CoA + Coenzyme A | cytosol | 2.3.1.16, 2.3.1.9 | k141_182_1 | -
Acetyl-CoA C-acyltransferase (hexanoyl-CoA) (r) | Acetyl-CoA + Hexanoyl-CoA (n-C6:0CoA) <=> 3-Oxooctanoyl-CoA + Coenzyme A | cytosol | 2.3.1.9 | k141_182_1 | -
Acetyl-CoA C-acyltransferase (octanoyl-CoA) (r) | Acetyl-CoA + Octanoyl-CoA (n-C8:0CoA) <=> 3-Oxodecanoyl-CoA + Coenzyme A | cytosol | 2.3.1.16, 2.3.1.9 | k141_182_1 | -
Acetyl-CoA C-acyltransferase (decanoyl-CoA) (r) | Acetyl-CoA + Decanoyl-CoA (n-C10:0CoA) <=> 3-Oxododecanoyl-CoA + Coenzyme A | cytosol | 2.3.1.9 | k141_182_1 | -
Acetyl-CoA C-acyltransferase (dodecanoyl-CoA) (r) | Acetyl-CoA + Dodecanoyl-CoA (n-C12:0CoA) <=> 3-Oxotetradecanoyl-CoA + Coenzyme A | cytosol | 2.3.1.16, 2.3.1.9 | k141_182_1 | -
Acetyl-CoA C-acyltransferase (tetradecanoyl-CoA) (r) | Acetyl-CoA + Tetradecanoyl-CoA (n-C14:0CoA) <=> 3-Oxohexadecanoyl-CoA + Coenzyme A | cytosol | 2.3.1.155, 2.3.1.16, 2.3.1.9 | k141_182_1 | -
Acetyl-CoA carboxylase | Acetyl-CoA + ATP + Bicarbonate => ADP + H+ + Malonyl CoA + Phosphate | cytosol | 6.4.1.2 | k141_1355_15 or k141_241_34 or k141_623_39 or (k141_241_34 and k141_623_37) or (k141_241_34 and k141_623_38) or (k141_241_34 and k141_623_39) or (k141_241_34 and k141_623_41) or (k141_623_37 and k141_623_39) or (k141_623_38 and k141_623_39) or (k141_623_39 and k141_623_41) or (k141_623_37 and k141_623_38 and k141_623_39 and k141_623_41) or (k141_1355_15 and k141_623_37 and k141_623_38 and k141_623_39 and k141_623_41) | -
Malonyl-CoA-ACP transacylase | Acyl carrier protein + Malonyl CoA <=> Coenzyme A + Malonyl-[acyl-carrier protein] | cytosol | 2.3.1.-, 2.3.1.0, 2.3.1.39, 2.3.1.85, 2.3.1.86 | k141_1317_33 or k141_182_11 or k141_623_44 or (k141_1317_33 and k141_1535_40) or (k141_1535_40 and k141_623_44) | -
Acetyl-CoA C-acyltransferase (3-oxovaleryl-CoA) | Acetyl-CoA + Propanoyl-CoA <=> 3-Ocopentanoyl-CoA + Coenzyme A | cytosol | - | k141_182_1 | -
3-hydroxyacyl-CoA dehydrogenase (3-hydroxyacyl-CoA dehydrogenase (3-oxovaleryl-CoA)) | 3-Ocopentanoyl-CoA + H+ + Nicotinamide adenine dinucleotide - reduced <=> 3-Hydroxypentoyl-CoA + Nicotinamide adenine dinucleotide | cytosol | - | - | -
3-cis-2-trans-enoyl-CoA isomerase | Tetradecenoyl-CoA (n-C14:1CoA) <=> Trans-Tetradec-2-enoyl-CoA | cytosol | 5.3.3.8 | - | -

Genes: k141_182_1, k141_1355_15, k141_241_34, k141_623_39, k141_623_37, k141_623_38, k141_623_41, k141_1317_33, k141_182_11, k141_623_44, k141_1535_40